1563.0 (lanl/friendlyNets): Transport
Organism: Desulfosporosinus orientis
120 reactions and 195 genes.
The model file names no subsystems; reactions are grouped by the subsystem or pathway that their identifiers have in BiGG, VMH, KEGG or MetaCyc, so a group may be only a fragment of its pathway.

1. Transport of dicarboxylates, extracellular (rxn05561_c0), EC 2.A.56.-.-
   H+ [extracellular space] + Fumarate [extracellular space] <-> Fumarate [cytosol] + H+ [cytosol]
   Genes: AET69716.1 or AET67324.1 or AET67325.1

2. hydrogenase (ubiquinone-8: 2 protons) (periplasm) (rxn08734_c0), EC 1.18.99.1
   H2 [cytosol] + Ubiquinone-8 [cytosol] + 2 H+ [cytosol] -> Ubiquinol-8 [cytosol] + 2 H+ [extracellular space]
   Genes: AET67602.1

3. Transport of succinate, extracellular (rxn05654_c0), EC 2.A.56.-.-
   Succinate [extracellular space] + H+ [extracellular space] <-> Succinate [cytosol] + H+ [cytosol]
   Genes: AET69716.1 or AET67324.1 or AET67325.1

4. L-methionine R-oxide transport via ABC system (rxn05614_c0)
   L-methionine R-oxide [extracellular space] + H2O [cytosol] + ATP [cytosol] -> L-methionine R-oxide [cytosol] + ADP [cytosol] + Phosphate [cytosol] + H+ [cytosol]
   Genes: (AET68063.1 or AET66415.1) and (AET68061.1 or AET66414.1)

5. Lead (Pb+2) ABC transporter (rxn10344_c0)
   Pb [cytosol] + H2O [cytosol] + ATP [cytosol] -> Pb [extracellular space] + ADP [cytosol] + Phosphate [cytosol] + H+ [cytosol]
   Genes: AET66260.1 or AET68205.1 or AET69124.1 or AET67166.1

6. arsenobetaine transport in via proton symport (rxn05505_c0)
   ARSENOBETAINE [extracellular space] + H+ [extracellular space] <-> ARSENOBETAINE [cytosol] + H+ [cytosol]
   Genes: AET69841.1 or AET66114.1 or AET66118.1 or AET68309.1 or AET67747.1

7. oligopeptide-transporting ATPase (rxn05542_c0), EC 3.6.3.23, 3.A.1.5.-
   L-alanylglycine [extracellular space] + H2O [cytosol] + ATP [cytosol] -> L-alanylglycine [cytosol] + ADP [cytosol] + Phosphate [cytosol] + H+ [cytosol]
   Genes: AET68460.1 or AET68429.1 or AET69925.1 or AET68433.1 or AET67587.1

8. Dipeptide transport via ABC system (ala-thr) (rxn05545_c0), EC 3.A.1.5.-
   ala-L-Thr-L [extracellular space] + H2O [cytosol] + ATP [cytosol] -> ala-L-Thr-L [cytosol] + ADP [cytosol] + Phosphate [cytosol] + H+ [cytosol]
   Genes: AET68460.1 or AET68429.1 or AET69925.1 or AET68433.1 or AET67587.1

9. phosphate ABC transporter permease protein (rxn11268_c0)
   PPi [cytosol] + H+ [cytosol] -> PPi [extracellular space] + H+ [extracellular space]
   Genes: AET70610.1 or AET68579.1

10. Transport of putrescine, extracellular (rxn05687_c0)
   Putrescine [extracellular space] + H+ [extracellular space] -> Putrescine [cytosol] + H+ [cytosol]
   Genes: AET68224.1

11. Dipeptide transport via ABC system (ala-glu) (rxn05541_c0), EC 3.A.1.5.-
   ala-L-glu-L [extracellular space] + H2O [cytosol] + ATP [cytosol] -> ala-L-glu-L [cytosol] + ADP [cytosol] + Phosphate [cytosol] + H+ [cytosol]
   Genes: AET68460.1 or AET68429.1 or AET69925.1 or AET68433.1 or AET67587.1

12. Cadmium-translocating P-type ATPase (rxn05516_c0), EC 3.6.3.3, 3.6.3.46, 3.A.3.-.-
   Cd2+ [cytosol] + H2O [cytosol] + ATP [cytosol] -> Cd2+ [extracellular space] + ADP [cytosol] + Phosphate [cytosol] + H+ [cytosol]
   Genes: AET66260.1 or AET68205.1 or AET69124.1 or AET67166.1

13. cadminum transport out via antiport (rxn05517_c0)
   H+ [extracellular space] + K+ [extracellular space] + Cd2+ [cytosol] <-> H+ [cytosol] + K+ [cytosol] + Cd2+ [extracellular space]
   Genes: AET68209.1

14. Cob(1)alamin transport via ABC system (periplasm) (rxn08192_c0), EC 3.6.3.33
   Cbl [extracellular space] + H2O [cytosol] + ATP [cytosol] -> Cbl [cytosol] + ADP [cytosol] + Phosphate [cytosol] + H+ [cytosol]
   Genes: AET66419.1 or AET69352.1

15. ATP phosphohydrolase (glycerol-3-phosphate-importing) (rxn05158_c0), EC 3.6.3.20, 7.6.2.j
   Glycerol-3-phosphate [extracellular space] + H2O [cytosol] + ATP [cytosol] -> ADP [cytosol] + Phosphate [cytosol] + H+ [cytosol] + Glycerol-3-phosphate [cytosol]
   Genes: AET69960.1 or AET70843.1 or AET70811.1

16. calcium transport in/out via proton antiporter (rxn05514_c0), EC 2.A.19.-.-
   Ca2+ [cytosol] + H+ [extracellular space] <-> Ca2+ [extracellular space] + H+ [cytosol]
   Genes: AET66467.1

17. nonpolar-amino-acid-transporting ATPase (rxn05161_c0), EC 3.6.3.22
   L-Leucine [extracellular space] + H2O [cytosol] + ATP [cytosol] -> L-Leucine [cytosol] + ADP [cytosol] + Phosphate [cytosol] + H+ [cytosol]
   Genes: AET66453.1 or AET67414.1 or AET66454.1 or AET67412.1 or AET68534.1 or AET70990.1 or AET70477.1 or AET69435.1 or AET68533.1 or AET70991.1 or AET70476.1 or AET69436.1 or AET69245.1 or AET68536.1 or AET70480.1 or AET69432.1 or AET70987.1 or AET70478.1 or AET69434.1 or AET70989.1 or AET70988.1 or AET68535.1 or AET70479.1 or AET69433.1 or AET66452.1 or AET67415.1 or AET66456.1

18. Branched chain amino acid:H+ symporter (Leucine) (rxn05243_c0)
   H+ [extracellular space] + L-Leucine [extracellular space] <-> H+ [cytosol] + L-Leucine [cytosol]
   Genes: AET66078.1

19. chromate transport out via proton antiport (rxn05526_c0), EC 2.A.51.-.-
   chromate [cytosol] + H+ [extracellular space] <-> chromate [extracellular space] + H+ [cytosol]
   Genes: AET69926.1

20. oligopeptide-transporting ATPase (rxn05539_c0), EC 3.6.3.23, 3.A.1.5.-
   Cys-Gly [extracellular space] + H2O [cytosol] + ATP [cytosol] -> Cys-Gly [cytosol] + ADP [cytosol] + Phosphate [cytosol] + H+ [cytosol]
   Genes: AET68431.1 or AET70804.1 or AET69407.1 or AET68462.1 or AET68460.1 or AET69408.1 or AET70805.1 or AET68872.1 or AET68429.1 or AET69925.1 or AET70806.1 or AET69409.1 or AET70875.1 or AET68433.1 or AET67587.1

21. transport of (r)-3-hydroxybutanoate [extraorganism-cytosol](passive) (rxn12405_c0)
   (R)-3-Hydroxybutanoate [extracellular space] <-> (R)-3-Hydroxybutanoate [cytosol]
   Genes: AET68570.1

22. Ammonia transport via diffusion (rxn05466_c0)
   NH3 [extracellular space] <-> NH3 [cytosol]
   Genes: AET66024.1 or AET69489.1 or AET70734.1 or AET69487.1 or AET67600.1 or AET70467.1

23. nickel transport via ABC system (rxn05174_c0), EC 3.6.3.24, 7.2.2.i
   Ni2+ [extracellular space] + H2O [cytosol] + ATP [cytosol] -> Ni2+ [cytosol] + ADP [cytosol] + Phosphate [cytosol] + H+ [cytosol]
   Genes: AET68432.1 or AET68871.1 or AET68019.1

24. hexanesulfonate transport via ABC system (rxn05585_c0)
   hexanesulfonate [extracellular space] + H2O [cytosol] + ATP [cytosol] -> hexanesulfonate [cytosol] + ADP [cytosol] + Phosphate [cytosol] + H+ [cytosol]
   Genes: AET67438.1 and AET70348.1

25. potassium irreversible transport via proton symporter (rxn05595_c0), EC 2.A.37.-.-
   K+ [extracellular space] + H+ [extracellular space] <-> K+ [cytosol] + H+ [cytosol]
   Genes: AET66476.1 or AET66475.1

26. oligopeptide-transporting ATPase (rxn05535_c0), EC 3.6.3.23, 3.A.1.5.-
   Gly-Met [extracellular space] + H2O [cytosol] + ATP [cytosol] -> Gly-Met [cytosol] + ADP [cytosol] + Phosphate [cytosol] + H+ [cytosol]
   Genes: AET68460.1 or AET68429.1 or AET69925.1 or AET68433.1 or AET67587.1

27. phosphate-transporting ATPase (rxn05145_c0), EC 3.6.3.27, 3.A.1.7.-, 7.3.2.1
   Phosphate [extracellular space] + H2O [cytosol] + ATP [cytosol] -> ADP [cytosol] + 2 Phosphate [cytosol] + H+ [cytosol]
   Genes: AET67734.1 or AET68730.1 or AET69917.1 or AET69979.1 or AET69348.1 or AET67469.1 or AET66248.1 or AET68296.1 or AET70542.1 or AET69610.1 or AET68731.1 or AET67735.1 or AET67736.1 or AET68732.1 or AET68733.1 or AET67737.1

28. nonpolar-amino-acid-transporting ATPase (rxn05219_c0), EC 3.6.3.22
   L-Methionine [extracellular space] + H2O [cytosol] + ATP [cytosol] -> ADP [cytosol] + Phosphate [cytosol] + L-Methionine [cytosol] + H+ [cytosol]
   Genes: AET66416.1 or AET68062.1 or ((AET68063.1 or AET66415.1) and (AET68061.1 or AET66414.1))

29. cytochrome oxidase bo3 (ubiquinol-8: 2.5 protons) (rxn10113_c0)
   0.5 O2 [cytosol] + 2.5 H+ [cytosol] + Ubiquinol-8 [cytosol] -> H2O [cytosol] + 2.5 H+ [extracellular space] + Ubiquinone-8 [cytosol]
   Genes: (AET67603.1 and AET67602.1) or AET67315.1 or AET67330.1

30. oligopeptide-transporting ATPase (rxn05533_c0), EC 3.6.3.23, 3.A.1.5.-
   ala-L-asp-L [extracellular space] + H2O [cytosol] + ATP [cytosol] -> ala-L-asp-L [cytosol] + ADP [cytosol] + Phosphate [cytosol] + H+ [cytosol]
   Genes: AET68460.1 or AET68429.1 or AET69925.1 or AET68433.1 or AET67587.1

31. Branched chain amino acid:H+ symporter (Isoleucine) (rxn05244_c0)
   L-Isoleucine [extracellular space] + H+ [extracellular space] <-> H+ [cytosol] + L-Isoleucine [cytosol]
   Genes: AET66078.1

32. melibiose transport in via symport (rxn05612_c0)
   Melibiose [extracellular space] + H+ [extracellular space] <-> Melibiose [cytosol] + H+ [cytosol]
   Genes: AET70559.1

33. ethanesulfonate transport via ABC system (rxn05552_c0)
   ethanesulfonate [extracellular space] + H2O [cytosol] + ATP [cytosol] -> ethanesulfonate [cytosol] + ADP [cytosol] + Phosphate [cytosol] + H+ [cytosol]
   Genes: AET67438.1 and AET70348.1

34. ATP phosphohydrolase (taurine-importing) (rxn05172_c0), EC 3.6.3.36, 3.A.1.17.-
   Taurine [extracellular space] + H2O [cytosol] + ATP [cytosol] -> Taurine [cytosol] + ADP [cytosol] + Phosphate [cytosol] + H+ [cytosol]
   Genes: AET67438.1 and AET70348.1

35. Gly-Phe ABC transporters (rxn12850_c0), EC 3.A.1.5.-
   Gly-Phe [extracellular space] + H2O [cytosol] + ATP [cytosol] -> ADP [cytosol] + Phosphate [cytosol] + H+ [cytosol] + Gly-Phe [cytosol]
   Genes: AET68460.1 or AET68429.1 or AET69925.1 or AET68433.1 or AET67587.1

36. spermidine transport via ABC system (rxn05175_c0), EC 3.6.3.31
   Spermidine [extracellular space] + H2O [cytosol] + ATP [cytosol] -> Spermidine [cytosol] + ADP [cytosol] + Phosphate [cytosol] + H+ [cytosol]
   Genes: AET67439.1

37. L-carnitine outward transport (H+ antiport) (rxn08262_c0)
   Carnitine [extracellular space] + H+ [extracellular space] <-> Carnitine [cytosol] + H+ [cytosol]
   Genes: AET66807.1

38. D-methionine transport via ABC system (rxn05183_c0), EC 7.4.2.j
   D-Methionine [extracellular space] + H2O [cytosol] + ATP [cytosol] -> D-Methionine [cytosol] + ADP [cytosol] + Phosphate [cytosol] + H+ [cytosol]
   Genes: (AET68063.1 or AET66415.1) and (AET68061.1 or AET66414.1)

39. Gly-Cys ABC transporters (rxn12848_c0), EC 3.A.1.5.-
   Gly-Cys [extracellular space] + H2O [cytosol] + ATP [cytosol] -> ADP [cytosol] + Phosphate [cytosol] + H+ [cytosol] + Gly-Cys [cytosol]
   Genes: AET68460.1 or AET68429.1 or AET69925.1 or AET67014.1 or AET69411.1 or AET67586.1 or AET70803.1 or AET68437.1 or AET68463.1 or AET70802.1 or AET69410.1 or AET67015.1 or AET68438.1 or AET68464.1 or AET68433.1 or AET67587.1

40. putrescine transport via ABC system (rxn05163_c0), EC 3.6.3.31
   H2O [cytosol] + ATP [cytosol] + Putrescine [extracellular space] -> ADP [cytosol] + Phosphate [cytosol] + H+ [cytosol] + Putrescine [cytosol]
   Genes: AET67439.1

41. Xanthine ion-coupled transport (rxn05202_c0), EC 2.A.40.-.-
   XAN [extracellular space] + H+ [extracellular space] <-> H+ [cytosol] + XAN [cytosol]
   Genes: AET67023.1 or AET67949.1

42. NADH dehydrogenase (ubiquinone-8 & 3.5 protons) (rxn10122_c0), EC 1.6.5.3
   NADH [cytosol] + 4.5 H+ [cytosol] + Ubiquinone-8 [cytosol] <-> NAD [cytosol] + 3.5 H+ [extracellular space] + Ubiquinol-8 [cytosol]
   Genes: (AET70083.1 or AET69605.1) and AET70076.1 and (AET70085.1 or AET69607.1) and (AET69603.1 or AET70081.1) and (AET70082.1 or AET69604.1) and (AET69606.1 or AET70084.1) and AET70079.1 and AET70078.1 and AET70075.1 and (AET69602.1 or AET70080.1) and AET70077.1

43. oligopeptide-transporting ATPase (rxn05547_c0), EC 3.6.3.23, 3.A.1.5.-
   Gly-Gln [extracellular space] + H2O [cytosol] + ATP [cytosol] -> ADP [cytosol] + Phosphate [cytosol] + H+ [cytosol] + Gly-Gln [cytosol]
   Genes: AET68460.1 or AET68429.1 or AET69925.1 or AET68433.1 or AET67587.1

44. allantoin transport in via proton symport (rxn05682_c0)
   Allantoin [extracellular space] + H+ [extracellular space] <-> H+ [cytosol] + Allantoin [cytosol]
   Genes: AET70779.1

45. L-arabinose transport via ABC system (rxn05173_c0)
   L-Arabinose [extracellular space] + H2O [cytosol] + ATP [cytosol] -> L-Arabinose [cytosol] + ADP [cytosol] + Phosphate [cytosol] + H+ [cytosol]
   Genes: AET70842.1

46. Heme transport via ABC system (rxn05148_c0)
   Heme [extracellular space] + H2O [cytosol] + ATP [cytosol] -> Heme [cytosol] + ADP [cytosol] + Phosphate [cytosol] + H+ [cytosol]
   Genes: AET66249.1 or AET66250.1

47. cytosine transport in via proton symport (rxn05527_c0)
   Cytosine [extracellular space] + H+ [extracellular space] <-> Cytosine [cytosol] + H+ [cytosol]
   Genes: AET70779.1

48. Thiamine transporter (rxn09657_c0)
   Thiamin [extracellular space] + H+ [extracellular space] <-> Thiamin [cytosol] + H+ [cytosol]
   Genes: AET70779.1

49. iron (II) transport via diffusion (extracellular to periplasm) (rxn08475_c0)
   Fe2+ [cytosol] <-> Fe2+ [extracellular space]
   Genes: AET67109.1 or AET68931.1 or AET68211.1 or AET68210.1

50. Maltose-ABC transport (rxn05170_c0), EC 3.6.3.18, 3.6.3.19, 3.A.1.1.-
   Maltose [extracellular space] + H2O [cytosol] + ATP [cytosol] -> ADP [cytosol] + Phosphate [cytosol] + H+ [cytosol] + Maltose [cytosol]
   Genes: AET70842.1 or AET70844.1

51. L-lactate reversible transport via proton symport (rxn05602_c0)
   L-Lactate [extracellular space] + H+ [extracellular space] <-> L-Lactate [cytosol] + H+ [cytosol]
   Genes: AET66779.1 or AET66443.1

52. Arsenate transporter (rxn05506_c0)
   Arsenate [cytosol] -> Arsenate [extracellular space]
   Genes: AET69376.1

53. Isethionate transport via ABC system (rxn05594_c0)
   Isethionate [extracellular space] + H2O [cytosol] + ATP [cytosol] -> Isethionate [cytosol] + ADP [cytosol] + Phosphate [cytosol] + H+ [cytosol]
   Genes: AET67438.1 and AET70348.1

54. butanesulfonate transport via ABC system (rxn05512_c0)
   butanesulfonate [extracellular space] + H2O [cytosol] + ATP [cytosol] -> butanesulfonate [cytosol] + ADP [cytosol] + Phosphate [cytosol] + H+ [cytosol]
   Genes: AET67438.1 and AET70348.1

55. ecotine transport in via ABC system (rxn05550_c0)
   Ectoine [extracellular space] + H2O [cytosol] + ATP [cytosol] -> Ectoine [cytosol] + ADP [cytosol] + Phosphate [cytosol] + H+ [cytosol]
   Genes: AET67656.1 or AET67658.1 or AET67659.1 or AET67657.1

56. Glycine betaine transport via ABC system (rxn05181_c0), EC 3.A.1.12.-
   BET [extracellular space] + H2O [cytosol] + ATP [cytosol] -> BET [cytosol] + ADP [cytosol] + Phosphate [cytosol] + H+ [cytosol]
   Genes: AET70451.1

57. Glycine betaine transport via proton symport, reversible (rxn05579_c0), EC 2.A.1.6.-
   H+ [extracellular space] + BET [extracellular space] <-> H+ [cytosol] + BET [cytosol]
   Genes: AET69841.1 or AET66114.1 or AET66118.1 or AET68309.1 or AET67747.1 or AET66807.1

58. Inorganic phosphate transporter (rxn05312_c0), EC 2.A.20.-.-
   Phosphate [cytosol] + H+ [cytosol] -> Phosphate [extracellular space] + H+ [extracellular space]
   Genes: AET70610.1 or AET68579.1

59. L-tryptophan transport in via proton symport (rxn05663_c0), EC 2.A.3.1.-
   L-Tryptophan [extracellular space] + H+ [extracellular space] <-> L-Tryptophan [cytosol] + H+ [cytosol]
   Genes: AET68099.1 or AET66166.1

60. formate transport in via proton symport (rxn05559_c0)
   Formate [extracellular space] + H+ [extracellular space] <-> Formate [cytosol] + H+ [cytosol]
   Genes: AET69929.1

61. Gly-Try ABC transporters (rxn12851_c0), EC 3.A.1.5.-
   Gly-Tyr [extracellular space] + H2O [cytosol] + ATP [cytosol] -> ADP [cytosol] + Phosphate [cytosol] + H+ [cytosol] + Gly-Tyr [cytosol]
   Genes: AET68460.1 or AET68429.1 or AET69925.1 or AET68433.1 or AET67587.1

62. Proton sodium antiport (rxn05209_c0)
   Na+ [extracellular space] + H+ [cytosol] <-> Na+ [cytosol] + H+ [extracellular space]
   Genes: AET67081.1 or AET67111.1 or AET66507.1 or AET67081.1 or AET67111.1 or AET66507.1 or AET66173.1

63. nonpolar-amino-acid-transporting ATPase (rxn05165_c0), EC 3.6.3.22
   L-Proline [extracellular space] + H2O [cytosol] + ATP [cytosol] -> ADP [cytosol] + Phosphate [cytosol] + H+ [cytosol] + L-Proline [cytosol]
   Genes: AET70451.1

64. manganese transport in via proton symport (rxn05618_c0), EC 2.A.55.-.-
   Mn2+ [extracellular space] + H+ [extracellular space] -> Mn2+ [cytosol] + H+ [cytosol]
   Genes: AET70947.1 or AET67480.1

65. Trimethylamine N-oxide reductase (demethylmenaquinol 8) (periplasm) (rxn09316_c0)
   2-Demethylmenaquinol 8 [extracellular space] + H+ [cytosol] + (CH3)3NO [cytosol] <-> 2-Demethylmenaquinone 8 [extracellular space] + H2O [cytosol] + (CH3)3N [cytosol]
   Genes: AET67945.1

66. Trimethylamine N-oxide reductase (menaquinol 8) (periplasm) (rxn09314_c0)
   Menaquinol 8 [extracellular space] + H+ [cytosol] + (CH3)3NO [cytosol] <-> Menaquinone 8 [extracellular space] + H2O [cytosol] + (CH3)3N [cytosol]
   Genes: AET67945.1

67. Nitrate reductase (Ubiquinol-8) (periplasm) (rxn09001_c0), EC 1.7.99.4
   Nitrate [cytosol] + 2 H+ [cytosol] + Ubiquinol-8 [cytosol] -> H2O [cytosol] + 2 H+ [extracellular space] + Nitrite [cytosol] + Ubiquinone-8 [cytosol]
   Genes: AET67112.1

68. Nitrate reductase cytochrome-c type (2 protons translocated) (rxn14427_c0)
   Cytochrome-C-red [cytosol] + 3 H+ [extracellular space] + Nitrate [cytosol] <-> Cytochrome-C-ox [cytosol] + H2O [cytosol] + Nitrite [cytosol]
   Genes: AET67112.1

69. L-methionine S-oxide transport via ABC system (rxn05613_c0)
   L-Methionine S-oxide [extracellular space] + H2O [cytosol] + ATP [cytosol] -> ADP [cytosol] + Phosphate [cytosol] + H+ [cytosol] + L-Methionine S-oxide [cytosol]
   Genes: (AET68063.1 or AET66415.1) and (AET68061.1 or AET66414.1)

70. Mercury (Hg+2) ABC transporter (periplasm) (rxn08715_c0)
   Hg2+ [cytosol] + H2O [cytosol] + ATP [cytosol] -> Hg2+ [extracellular space] + ADP [cytosol] + Phosphate [cytosol] + H+ [cytosol]
   Genes: AET66260.1 or AET68205.1 or AET69124.1 or AET67166.1

71. oligopeptide-transporting ATPase (rxn05544_c0), EC 3.6.3.23, 3.A.1.5.-
   Ala-Leu [extracellular space] + H2O [cytosol] + ATP [cytosol] -> ADP [cytosol] + Phosphate [cytosol] + H+ [cytosol] + Ala-Leu [cytosol]
   Genes: AET68460.1 or AET68429.1 or AET69925.1 or AET68433.1 or AET67587.1

72. ethanolamine transport in/out via proton symport (rxn05551_c0), EC 2.A.3.5.-
   Aminoethanol [extracellular space] + H+ [extracellular space] <-> H+ [cytosol] + Aminoethanol [cytosol]
   Genes: AET67532.1

73. cysteate transport via ABC system (rxn05599_c0)
   L-Cysteate [extracellular space] + H2O [cytosol] + ATP [cytosol] -> L-Cysteate [cytosol] + ADP [cytosol] + Phosphate [cytosol] + H+ [cytosol]
   Genes: AET67438.1 and AET70348.1

74. oligopeptide-transporting ATPase (rxn05537_c0), EC 3.6.3.23
   gly-asp-L [extracellular space] + H2O [cytosol] + ATP [cytosol] -> ADP [cytosol] + Phosphate [cytosol] + H+ [cytosol] + gly-asp-L [cytosol]
   Genes: AET68460.1 or AET68429.1 or AET69925.1 or AET68433.1 or AET67587.1

75. phosphate transport in/out via three Na+ symporter (rxn05313_c0), EC 2.A.58.-.-
   Phosphate [extracellular space] + 3 Na+ [extracellular space] <-> Phosphate [cytosol] + 3 Na+ [cytosol]
   Genes: AET70252.1 or AET70846.1

76. MOPS transport via ABC system (rxn05620_c0)
   MOPS [extracellular space] + H2O [cytosol] + ATP [cytosol] -> MOPS [cytosol] + ADP [cytosol] + Phosphate [cytosol] + H+ [cytosol]
   Genes: AET67438.1 and AET70348.1

77. cytochrome oxidase bd (menaquinol-8: 2 protons) (periplasm) (rxn08287_c0)
   0.5 O2 [cytosol] + 2 H+ [cytosol] + Menaquinol 8 [cytosol] -> H2O [cytosol] + 2 H+ [extracellular space] + Menaquinone 8 [cytosol]
   Genes: AET67602.1 or AET67315.1 or AET67330.1 or AET67603.1

78. monosaccharide-transporting ATPase (rxn05160_c0), EC 3.6.3.17
   D-Ribose [extracellular space] + H2O [cytosol] + ATP [cytosol] -> ADP [cytosol] + Phosphate [cytosol] + H+ [cytosol] + D-Ribose [cytosol]
   Genes: AET66288.1 or AET66290.1 or AET66287.1 or AET66289.1

79. sulfoacetate transport via ABC system (rxn05656_c0)
   Sulfoacetate [extracellular space] + H2O [cytosol] + ATP [cytosol] -> Sulfoacetate [cytosol] + ADP [cytosol] + Phosphate [cytosol] + H+ [cytosol]
   Genes: AET67438.1 and AET70348.1

80. Dipeptide transport via ABC system (gly-pro-L) (rxn05538_c0), EC 3.A.1.5.-
   gly-pro-L [extracellular space] + H2O [cytosol] + ATP [cytosol] -> ADP [cytosol] + Phosphate [cytosol] + H+ [cytosol] + gly-pro-L [cytosol]
   Genes: AET68460.1 or AET68429.1 or AET69925.1 or AET68433.1 or AET67587.1

81. sulfate transport in via proton symport (rxn05651_c0), EC 2.A.53.-.-
   Sulfate [extracellular space] + H+ [extracellular space] <-> Sulfate [cytosol] + H+ [cytosol]
   Genes: AET67377.1

82. Gly-Leu ABC transporters (rxn12849_c0), EC 3.A.1.5.-
   Gly-Leu [extracellular space] + H2O [cytosol] + ATP [cytosol] -> ADP [cytosol] + Phosphate [cytosol] + H+ [cytosol] + Gly-Leu [cytosol]
   Genes: AET68460.1 or AET68429.1 or AET69925.1 or AET68433.1 or AET67587.1

83. TYRt6 (rxn05301_c0), EC 2.A.3.1.-
   L-Tyrosine [extracellular space] + H+ [extracellular space] <-> H+ [cytosol] + L-Tyrosine [cytosol]
   Genes: AET68099.1 or AET66166.1

84. nonpolar-amino-acid-transporting ATPase (rxn05179_c0), EC 3.6.3.22
   H2O [cytosol] + ATP [cytosol] + L-Isoleucine [extracellular space] -> ADP [cytosol] + Phosphate [cytosol] + H+ [cytosol] + L-Isoleucine [cytosol]
   Genes: AET70991.1 or AET70476.1 or AET69436.1 or AET69245.1 or AET68536.1 or AET70480.1 or AET69432.1 or AET70987.1 or AET66452.1 or AET67415.1 or AET66453.1 or AET67414.1 or AET66454.1 or AET67412.1 or AET68534.1 or AET66456.1 or AET70478.1 or AET69434.1 or AET70989.1 or AET70988.1 or AET68535.1 or AET70479.1 or AET69433.1 or AET70990.1 or AET70477.1 or AET69435.1 or AET68533.1

85. Biotin ABC transporter (rxn05223_c0)
   BIOT [extracellular space] + H2O [cytosol] + ATP [cytosol] -> ADP [cytosol] + Phosphate [cytosol] + H+ [cytosol] + BIOT [cytosol]
   Genes: AET65849.1 or AET66842.1

86. Vitamin ABC transport (rxn05187_c0)
   Vitamin B12 [extracellular space] + H2O [cytosol] + ATP [cytosol] -> Vitamin B12 [cytosol] + ADP [cytosol] + Phosphate [cytosol] + H+ [cytosol]
   Genes: AET66419.1 or AET69352.1

87. choline transport via proton symport (periplasm) (rxn08213_c0)
   Choline [extracellular space] + H+ [extracellular space] <-> H+ [cytosol] + Choline [cytosol]
   Genes: AET66816.1 or AET66274.1 or AET70645.1 or AET67354.1 or AET68256.1 or AET69592.1 or AET66807.1

88. Dipeptide transport via ABC system (gly-glu) (rxn05534_c0)
   gly-glu-L [extracellular space] + H2O [cytosol] + ATP [cytosol] -> ADP [cytosol] + Phosphate [cytosol] + H+ [cytosol] + gly-glu-L [cytosol]
   Genes: AET68460.1 or AET68429.1 or AET69925.1 or AET68433.1 or AET67587.1

89. L-valine transport in via proton symport (rxn05669_c0)
   L-Valine [extracellular space] + H+ [extracellular space] <-> H+ [cytosol] + L-Valine [cytosol]
   Genes: AET66078.1

90. methanesulfonate transport via ABC system (rxn05621_c0)
   methanesulfonate [extracellular space] + H2O [cytosol] + ATP [cytosol] -> methanesulfonate [cytosol] + ADP [cytosol] + Phosphate [cytosol] + H+ [cytosol]
   Genes: AET67438.1 and AET70348.1

91. oligopeptide-transporting ATPase (rxn05540_c0), EC 3.6.3.23, 3.A.1.5.-
   Ala-Gln [extracellular space] + H2O [cytosol] + ATP [cytosol] -> ADP [cytosol] + Phosphate [cytosol] + H+ [cytosol] + Ala-Gln [cytosol]
   Genes: AET68460.1 or AET68429.1 or AET69925.1 or AET68433.1 or AET67587.1

92. Uracil permease (rxn05197_c0), EC 2.A.40.-.-
   Uracil [extracellular space] + H+ [extracellular space] <-> H+ [cytosol] + Uracil [cytosol]
   Genes: AET70142.1 or AET70142.1 or AET70779.1

93. ATP phosphohydrolase (polar-amino-acid-importing) (rxn05155_c0), EC 3.6.3.21, 7.4.2.1
   L-Glutamine [extracellular space] + H2O [cytosol] + ATP [cytosol] -> ADP [cytosol] + Phosphate [cytosol] + L-Glutamine [cytosol] + H+ [cytosol]
   Genes: AET70873.1

94. Dipeptide transport via ABC system (met-ala) (rxn05536_c0), EC 3.A.1.5.-
   met-L-ala-L [extracellular space] + H2O [cytosol] + ATP [cytosol] -> ADP [cytosol] + Phosphate [cytosol] + H+ [cytosol] + met-L-ala-L [cytosol]
   Genes: AET68460.1 or AET68429.1 or AET69925.1 or AET68433.1 or AET67587.1

95. nonpolar-amino-acid-transporting ATPase (rxn05168_c0), EC 3.6.3.22
   H2O [cytosol] + ATP [cytosol] + L-Valine [extracellular space] -> ADP [cytosol] + Phosphate [cytosol] + H+ [cytosol] + L-Valine [cytosol]
   Genes: AET70991.1 or AET70476.1 or AET69436.1 or AET69245.1 or AET68536.1 or AET70480.1 or AET69432.1 or AET70987.1 or AET66452.1 or AET67415.1 or AET66453.1 or AET67414.1 or AET66454.1 or AET67412.1 or AET68534.1 or AET66456.1 or AET70478.1 or AET69434.1 or AET70989.1 or AET70988.1 or AET68535.1 or AET70479.1 or AET69433.1 or AET70990.1 or AET70477.1 or AET69435.1 or AET68533.1

96. Dipeptide transport via ABC system (gly-asn) (rxn05546_c0), EC 3.A.1.5.-
   gly-asn-L [extracellular space] + H2O [cytosol] + ATP [cytosol] -> gly-asn-L [cytosol] + ADP [cytosol] + Phosphate [cytosol] + H+ [cytosol]
   Genes: AET68460.1 or AET68429.1 or AET69925.1 or AET68433.1 or AET67587.1

97. Potassium uptake (rxn05206_c0), EC 1.A.1.-.-
   K+ [extracellular space] <-> K+ [cytosol]
   Genes: AET70981.1

98. oligopeptide-transporting ATPase (rxn05543_c0), EC 3.6.3.23, 3.A.1.5.-
   Ala-His [extracellular space] + H2O [cytosol] + ATP [cytosol] -> ADP [cytosol] + Phosphate [cytosol] + H+ [cytosol] + Ala-His [cytosol]
   Genes: AET68460.1 or AET68429.1 or AET69925.1 or AET68433.1 or AET67587.1

99. PHEt6 (rxn05306_c0), EC 2.A.3.1.-
   L-Phenylalanine [extracellular space] + H+ [extracellular space] <-> L-Phenylalanine [cytosol] + H+ [cytosol]
   Genes: AET68099.1 or AET66166.1

100. D-Glucose-ABC transport (rxn05147_c0), EC 7.5.2.-
   D-Glucose [extracellular space] + H2O [cytosol] + ATP [cytosol] -> ADP [cytosol] + Phosphate [cytosol] + D-Glucose [cytosol] + H+ [cytosol]
   Genes: AET70842.1

101. Adenosylcobalamin transport via ABC system (periplasm) (rxn08070_c0), EC 3.6.3.33
   Calomide [extracellular space] + H2O [cytosol] + ATP [cytosol] -> ADP [cytosol] + Phosphate [cytosol] + H+ [cytosol] + Calomide [cytosol]
   Genes: AET66419.1 or AET69352.1

102. D-alanyl-D-alanine (DalaDala) transport via ABC system (periplasm) (rxn08098_c0), EC 3.6.3.23
   Ala-Ala [extracellular space] + H2O [cytosol] + ATP [cytosol] -> ADP [cytosol] + Phosphate [cytosol] + H+ [cytosol] + Ala-Ala [cytosol]
   Genes: AET68431.1 or AET70804.1 or AET69407.1 or AET68462.1 or AET68460.1 or AET69408.1 or AET70805.1 or AET68872.1 or AET70806.1 or AET69409.1 or AET70875.1

103. Li+:proton antiport (rxn46534_c0)
   LITHIUM ION [cytosol] + 2 H+ [extracellular space] <-> LITHIUM ION [extracellular space] + 2 H+ [cytosol]
   Genes: AET66173.1

104. Chloride/proton antiport (rxn08233_c0)
   2 Cl- [extracellular space] + H+ [cytosol] <-> 2 Cl- [cytosol] + H+ [extracellular space]
   Genes: AET67519.1

105. H2Ot5 (rxn05319_c0)
   H2O [cytosol] -> H2O [extracellular space]

106. ATP phosphohydrolase (ferric-ion-transporting) (rxn05195_c0), EC 3.6.3.30, 7.2.2.e
   fe3 [extracellular space] + H2O [cytosol] + ATP [cytosol] -> ADP [cytosol] + Phosphate [cytosol] + H+ [cytosol] + fe3 [cytosol]

107. O2 transport via diffusion (rxn05468_c0)
   O2 [extracellular space] <-> O2 [cytosol]

108. Methanol diffusion (rxn10570_c0)
   Methanol [extracellular space] <-> Methanol [cytosol]

109. CO2 transporter via diffusion (rxn05467_c0)
   CO2 [extracellular space] <-> CO2 [cytosol]

110. 1,2 diacylglycerol transport via flipping (periplasm to cytoplasm, n-C18:0) (rxn07917_c0)
   1,2-Diacyl-sn-glycerol dioctadecanoyl [extracellular space] -> 1,2-Diacyl-sn-glycerol dioctadecanoyl [cytosol]

111. TRANS-RXNBWI-115525 (rxn29260_c0)
   H+ [cytosol] + fe3 [extracellular space] -> H+ [extracellular space] + fe3 [cytosol]

112. Copper transport via ABC system (rxn10481_c0)
   Cu2+ [extracellular space] + H2O [cytosol] + ATP [cytosol] -> Cu2+ [cytosol] + ADP [cytosol] + Phosphate [cytosol] + H+ [cytosol]
   Genes: AET66260.1 or AET68205.1 or AET69124.1 or AET67166.1

113. Copper-transporting ATPase (rxn05528_c0), EC 3.6.3.-, 3.6.3.4, 3.A.3.-.-
   H2O [cytosol] + ATP [cytosol] + Cu2+ [cytosol] -> ADP [cytosol] + Phosphate [cytosol] + Cu2+ [extracellular space] + H+ [cytosol]
   Genes: AET66260.1 or AET68205.1 or AET69124.1 or AET67166.1

114. zinc transport via ABC system (rxn05150_c0), EC 3.A.1.15.-, 7.2.2.s
   Zn2+ [extracellular space] + H2O [cytosol] + ATP [cytosol] -> Zn2+ [cytosol] + ADP [cytosol] + Phosphate [cytosol] + H+ [cytosol]
   Genes: AET66178.1

115. ZN2t4 (rxn05315_c0)
   Zn2+ [cytosol] + H+ [extracellular space] + K+ [extracellular space] <-> Zn2+ [extracellular space] + H+ [cytosol] + K+ [cytosol]
   Genes: AET68209.1

116. Cobalt-ABC transport (rxn05166_c0)
   Co2+ [extracellular space] + H2O [cytosol] + ATP [cytosol] -> ADP [cytosol] + Phosphate [cytosol] + H+ [cytosol] + Co2+ [cytosol]
   Genes: AET70006.1 or AET70005.1 or AET70004.1 or AET70007.1

117. cobalt (Co+2) transport via diffusion (extracellular to periplasm) (rxn08241_c0)
   Co2+ [cytosol] <-> Co2+ [extracellular space]
   Genes: AET69704.1 or AET66558.1 or AET66979.1

118. magnesium transport in/out via permease (no H+) (rxn05616_c0), EC 1.A.35.-.-
   Mg [cytosol] <-> Mg [extracellular space]
   Genes: AET69704.1 or AET66558.1 or AET66979.1

119. Mg2+-importing ATPase (rxn08924_c0), EC 3.6.3.2, 7.2.2.m
   H2O [cytosol] + ATP [cytosol] + Mg [extracellular space] -> ADP [cytosol] + Phosphate [cytosol] + H+ [cytosol] + Mg [cytosol]

120. magnesium (Mg+2) transport in/out via proton antiport (periplasm) (rxn08921_c0)
   2 H+ [cytosol] + Mg [extracellular space] -> 2 H+ [extracellular space] + Mg [cytosol]